De Novo Triacylglycerol Biosynthesis TG(22:5(7Z,10Z,13Z,16Z,19Z)/22:5(7Z,10Z,13Z,16Z,19Z)/22:5(7Z,10Z,13Z,16Z,19Z)) (SMP0092405, PW093426)

Organism: Rattus norvegicus
Category: Metabolic

Summary
A triglyceride (TG, triacylglycerol, TAG, or triacylglyceride) is an ester derived from glycerol and three fatty acids. Triglycerides are the main constituents of body fat in humans and other animals, as well as vegetable fat. They are also present in the blood to enable the bidirectional transference of adipose fat and blood glucose from the liver, and are a major component of human skin oils (Wikipedia). De novo biosynthesis of triglycerides is also known as the phosphatidic acid pathway, and it is mainly associated with the liver and adipose tissue. All membrane-localized enzymes are coloured dark green in the image. First, dihydroxyacetone phosphate (or glycerone phosphate) from glycolysis is used by the cytosolic enzyme glycerol-3-phosphate dehydrogenase [NAD(+)] to synthesize sn-glycerol 3-phosphate. Second, the mitochondrial outer membrane enzyme glycerol-3-phosphate acyltransferase esterifies an acyl-group to the sn-1 position of sn-glycerol 3-phosphate to form 1-acyl-sn-glycerol 3-phosphate (lysophosphatidic acid or LPA). The next three steps are localized to the endoplasmic reticulum membrane. The enzyme 1-acyl-sn-glycerol-3-phosphate acyltransferase converts LPA into phosphatidic acid (1,2-diacyl-sn-glycerol 3-phosphate) by esterifying an acyl-group to the sn-2 position of the glycerol backbone. Next, magnesium-dependent phosphatidate phosphatase catalyzes the conversion of phosphatidic acid into diacylglycerol. Last, the enzyme diacylglycerol O-acyltransferase synthesizes triacylglycerol from diacylglycerol and a fatty acyl-CoA.

Reactions and transport
1. NADH + Dihydroxyacetone phosphate + Hydrogen Ion => NAD + Glycerol 3-phosphate; catalysed by Glycerol-3-phosphate dehydrogenase [NAD(+)], cytoplasmic (Gpd1l)
2. Clupanodonoyl-CoA + Glycerol 3-phosphate => Coenzyme A + LPA(22:5(7Z,10Z,13Z,16Z,19Z)/0:0); catalysed by Glycerol-3-phosphate acyltransferase 2, mitochondrial (Gpat2)
3. Transport: LPA(22:5(7Z,10Z,13Z,16Z,19Z)/0:0) [Mitochondrial Outer Membrane] => LPA(22:5(7Z,10Z,13Z,16Z,19Z)/0:0) [Endoplasmic Reticulum Membrane]
4. Clupanodonoyl-CoA + LPA(22:5(7Z,10Z,13Z,16Z,19Z)/0:0) => Coenzyme A + PA(22:5(7Z,10Z,13Z,16Z,19Z)/22:5(7Z,10Z,13Z,16Z,19Z)); catalysed by 1-acylglycerol-3-phosphate O-acyltransferase 1
5. Water + PA(22:5(7Z,10Z,13Z,16Z,19Z)/22:5(7Z,10Z,13Z,16Z,19Z)) => DG(22:5(7Z,10Z,13Z,16Z,19Z)/22:5(7Z,10Z,13Z,16Z,19Z)/0:0) + Phosphate; catalysed by Lipin 2
6. Clupanodonoyl-CoA + DG(22:5(7Z,10Z,13Z,16Z,19Z)/22:5(7Z,10Z,13Z,16Z,19Z)/0:0) => Coenzyme A + TG(22:5(7Z,10Z,13Z,16Z,19Z)/22:5(7Z,10Z,13Z,16Z,19Z)/22:5(7Z,10Z,13Z,16Z,19Z)); catalysed by Diacylglycerol O-acyltransferase (Dgat1)

Linked pathways
Glycolysis via Dihydroxyacetone phosphate

Proteins
Glycerol-3-phosphate dehydrogenase [NAD(+)] (Gpd1l, D3ZAP9); Glycerol-3-phosphate acyltransferase 2, mitochondrial (Gpat2, D3ZI76); 1-acylglycerol-3-phosphate O-acyltransferase 1; Lipin 2; Diacylglycerol O-acyltransferase 1 (Dgat1, Q9ERM3)

Metabolites
Clupanodonoyl-CoA; Coenzyme A; DG(22:5(7Z,10Z,13Z,16Z,19Z)/22:5(7Z,10Z,13Z,16Z,19Z)/0:0); Dihydroxyacetone phosphate; Glycerol 3-phosphate; Hydrogen Ion; LPA(22:5(7Z,10Z,13Z,16Z,19Z)/0:0); NAD; NADH; PA(22:5(7Z,10Z,13Z,16Z,19Z)/22:5(7Z,10Z,13Z,16Z,19Z)); Phosphate; TG(22:5(7Z,10Z,13Z,16Z,19Z)/22:5(7Z,10Z,13Z,16Z,19Z)/22:5(7Z,10Z,13Z,16Z,19Z)); Water